One subsystem of D_piger (behzadk/ParaGEM), a genome-scale metabolic model of an organism or community that the file does not name: 87 reactions and 43 genes.
The model file names no subsystems; reactions are grouped by the subsystem or pathway that their identifiers have in BiGG, VMH, KEGG or MetaCyc, so a group may be only a fragment of its pathway.

1. Adenylate kinase, EC 2.7.4.3
   AMP + ATP ⇌ 2 ADP  (cytosol)
   Genes: EEB33644_1

2. Adentylate kinase (GTP), EC 2.7.4.4
   AMP + GTP ⇌ ADP + GDP  (cytosol)
   Genes: EEB33644_1

3. Adenylate cyclase, EC 4.6.1.1
   ATP → CAMP + Diphosphate  (cytosol)

4. 3',5'-cyclic-nucleotide phosphodiesterase, EC 3.1.4.53
   CAMP + H2O → AMP + H+  (cytosol)
   Genes: EEB32012_1 or EEB34696_1

5. Ap4A synthetase, EC 2.7.7
   2 ATP + H+ → P1,P4-Bis(5'-adenosyl) tetraphosphate + Diphosphate  (cytosol)
   Genes: EEB32444_1

6. Ap4A hydrolase, EC 3.6.1.41
   P1,P4-Bis(5'-adenosyl) tetraphosphate + H2O → 2 ADP + 2 H+  (cytosol)

7. ATP amine hydrolysis (spontaneous), EC 3.5.4.18
   ATP + H+ + H2O → ITP + Ammonium  (cytosol)
   Genes: none (spontaneous)

8. Adentylate kinase (ITP)
   AMP + ITP ⇌ ADP + IDP  (cytosol)
   Genes: EEB33644_1

9. Nucleoside triphosphate pyrophosphorylase (itp), EC 3.6.1.8
   H2O + ITP → H+ + IMP + Diphosphate  (cytosol)
   Genes: EEB32720_1 or EEB33580_1

10. 5'-nucleotidase (IMP), EC 3.1.3.5
   H2O + IMP → Inosine + Phosphate  (cytosol)
   Genes: EEB33314_1

11. Purine-nucleoside phosphorylase (Inosine), EC 2.4.2.15
   Inosine + Phosphate ⇌ Hypoxanthine + Alpha-D-Ribose 1-phosphate  (cytosol)
   Genes: EEB32883_1

12. Hypoxanthine dehydrogenase, EC 1.17.1.4
   H2O + Hypoxanthine + NAD+ → H+ + NADH + Xanthine  (cytosol)
   Genes: EEB32222_1

13. Purine-nucleoside phosphorylase (Xanthosine), EC 2.4.2.1
   Phosphate + Xanthosine ⇌ Alpha-D-Ribose 1-phosphate + Xanthine  (cytosol)
   Genes: EEB32883_1

14. Purine-nucleoside phosphorylase (Adenosine), EC 2.4.2.1
   Adenosine + Phosphate ⇌ Adenine + Alpha-D-Ribose 1-phosphate  (cytosol)
   Genes: EEB32883_1

15. Adenine phosphoribosyltransferase, EC 2.4.2.8
   Adenine + 5-Phospho-alpha-D-ribose 1-diphosphate → AMP + Diphosphate  (cytosol)
   Genes: EEB33253_1 or EEB33932_1

16. Purine-nucleoside phosphorylase (Deoxyadenosine), EC 2.4.2.1
   Deoxyadenosine + Phosphate ⇌ 2-Deoxy-D-ribose 1-phosphate + Adenine  (cytosol)
   Genes: EEB32883_1

17. Purine-nucleoside phosphorylase (Deoxyguanosine), EC 2.4.2.4
   Deoxyguanosine + Phosphate ⇌ 2-Deoxy-D-ribose 1-phosphate + Guanine  (cytosol)
   Genes: EEB32883_1

18. Purine-nucleoside phosphorylase (Deoxyinosine), EC 2.4.2.4
   Deoxyinosine + Phosphate ⇌ 2-Deoxy-D-ribose 1-phosphate + Hypoxanthine  (cytosol)
   Genes: EEB32883_1

19. Hypoxanthine phosphoribosyltransferase (Hypoxanthine), EC 2.4.2.8
   Hypoxanthine + 5-Phospho-alpha-D-ribose 1-diphosphate → IMP + Diphosphate  (cytosol)
   Genes: EEB33932_1

20. Guanine deaminase, EC 3.5.4.3
   Guanine + H+ + H2O → Ammonium + Xanthine  (cytosol)
   Genes: EEB33071_1

21. Xanthine dehydrogenase, EC 1.17.1.4
   H2O + NAD+ + Xanthine → H+ + NADH + Urate  (cytosol)
   Genes: EEB32222_1

22. Xanthine phosphoribosyltransferase, EC 2.4.2.8
   5-Phospho-alpha-D-ribose 1-diphosphate + Xanthine → Diphosphate + Xanthosine 5'-phosphate  (cytosol)
   Genes: EEB33932_1

23. 5'-nucleotidase (XMP), EC 3.1.3.5
   H2O + Xanthosine 5'-phosphate → Phosphate + Xanthosine  (cytosol)
   Genes: EEB33314_1 or EEB34329_1

24. Guanine phosphoribosyltransferase, EC 2.4.2.8
   Guanine + 5-Phospho-alpha-D-ribose 1-diphosphate → GMP + Diphosphate  (cytosol)
   Genes: EEB33253_1 or EEB33932_1

25. Guanylate kinase (GMP:ATP), EC 2.7.4.8
   ATP + GMP ⇌ ADP + GDP  (cytosol)
   Genes: EEB34824_1

26. 5'-nucleotidase (GMP), EC 3.1.3.5
   GMP + H2O → Guanosine + Phosphate  (cytosol)
   Genes: EEB33314_1 or EEB34329_1

27. Purine-nucleoside phosphorylase (Guanosine), EC 2.4.2.15
   Guanosine + Phosphate ⇌ Guanine + Alpha-D-Ribose 1-phosphate  (cytosol)
   Genes: EEB32883_1

28. Pyrimidine-nucleoside phosphorylase (uracil), EC 2.4.2.3
   Phosphate + Uridine ⇌ Alpha-D-Ribose 1-phosphate + Uracil  (cytosol)

29. Uracil phosphoribosyltransferase, EC 2.4.2.9
   5-Phospho-alpha-D-ribose 1-diphosphate + Uracil → Diphosphate + UMP  (cytosol)
   Genes: EEB34222_1 or EEB34519_1

30. 5'-nucleotidase (UMP), EC 3.1.3.5
   H2O + UMP → Phosphate + Uridine  (cytosol)
   Genes: EEB33314_1 or EEB34329_1

31. UMP kinase, EC 2.7.4.4
   ATP + UMP ⇌ ADP + UDP  (cytosol)
   Genes: EEB32113_1 or EEB32826_1

32. Cytosine deaminase, EC 3.5.4.1
   Cytosine + H+ + H2O → Ammonium + Uracil  (cytosol)
   Genes: EEB33635_1

33. Cytidylate kinase (CMP), EC 2.7.4.25
   ATP + CMP ⇌ ADP + CDP  (cytosol)
   Genes: EEB32113_1

34. Nucleoside-diphosphate kinase (ATP:CDP), EC 2.7.4.6
   ATP + CDP ⇌ ADP + CTP  (cytosol)
   Genes: EEB33644_1 or EEB34045_1

35. Nucleoside triphosphate pyrophosphorylase (ctp), EC 3.6.1.8
   CTP + H2O → CMP + H+ + Diphosphate  (cytosol)
   Genes: EEB33155_1 or EEB33580_1

36. Ribonucleoside triphosphate reductase  CTP, EC 1.17.4.2
   CTP + Reduced thioredoxin → DCTP + H2O + Oxidized thioredoxin  (cytosol)
   Genes: EEB34844_1

37. Nucleoside-diphosphate kinase (ATP:dCDP), EC 2.7.4.6
   ATP + DCDP ⇌ ADP + DCTP  (cytosol)
   Genes: EEB33644_1 or EEB34045_1

38. Nucleoside triphosphate pyrophosphorylase (dctp), EC 3.6.1.65
   DCTP + H2O → DCMP + H+ + Diphosphate  (cytosol)
   Genes: EEB33155_1 or EEB33580_1

39. Cytidylate kinase (dCMP), EC 2.7.4.25
   ATP + DCMP ⇌ ADP + DCDP  (cytosol)
   Genes: EEB32113_1

40. 5'-nucleotidase (dCMP), EC 3.1.3.89
   DCMP + H2O → Deoxycytidine + Phosphate  (cytosol)
   Genes: EEB33314_1 or EEB34329_1

41. Pyruvate kinase(4), EC 2.7.1.40
   CDP + H+ + Phosphoenolpyruvate → CTP + Pyruvate  (cytosol)
   Genes: EEB34707_1

42. Ribonucleoside-diphosphate reductase (CDP), EC 1.17.4.1
   CDP + Reduced thioredoxin → DCDP + H2O + Oxidized thioredoxin  (cytosol)
   Genes: EEB32606_1

43. Diguanylate cyclase
   2 GTP → 2 Diphosphate + Cyclic diguanosine monophosphate  (cytosol)
   Genes: EEB32285_1 or EEB32331_1 or EEB32687_1 or EEB33029_1 or EEB33041_1 or EEB33358_1 or EEB34123_1 or EEB34455_1 or EEB34695_1 or EEB34900_1 or EEB35054_1

44. GTP amine hydrolysis (spontaneous)
   GTP + H+ + H2O → Ammonium + XTP  (cytosol)
   Genes: none (spontaneous)

45. Nucleoside triphosphate pyrophosphorylase (xtp), EC 3.6.1.66
   H2O + XTP → H+ + Diphosphate + Xanthosine 5'-phosphate  (cytosol)
   Genes: EEB32720_1

46. Linear diguanylate phosphodiesterase
   H2O + 5-Phosphoguanylyl(3->5)guanosine → 2 GMP + H+  (cytosol)

47. Nucleoside-diphosphate kinase (ATP:GDP), EC 2.7.4.6
   ATP + GDP ⇌ ADP + GTP  (cytosol)
   Genes: EEB33644_1 or EEB34045_1

48. Nucleoside-diphosphate kinase (ATP:UDP), EC 2.7.4.6
   ATP + UDP ⇌ ADP + UTP  (cytosol)
   Genes: EEB33644_1 or EEB34045_1

49. Nucleoside triphosphate pyrophosphorylase (utp), EC 3.6.1.8
   H2O + UTP → H+ + Diphosphate + UMP  (cytosol)
   Genes: EEB33580_1

50. Ribonucleoside triphosphate reductase  UTP, EC 1.17.4.2
   Reduced thioredoxin + UTP → DUTP + H2O + Oxidized thioredoxin  (cytosol)
   Genes: EEB34844_1

51. DUTP diphosphatase, EC 3.6.1.23
   DUTP + H2O → DUMP + H+ + Diphosphate  (cytosol)
   Genes: EEB32629_1 or EEB33580_1

52. 5'-nucleotidase (dUMP), EC 3.1.3.89
   DUMP + H2O → Deoxyuridine + Phosphate  (cytosol)
   Genes: EEB33314_1 or EEB34329_1

53. Deoxyuridine kinase (ATP:Deoxyuridine), EC 2.7.1.21
   ATP + Deoxyuridine → ADP + DUMP + H+  (cytosol)
   Genes: EEB33373_1

54. Thymidylate synthase, EC 2.1.1.45
   DUMP + 5,10-Methylenetetrahydrofolate → 7,8-Dihydrofolate + DTMP  (cytosol)
   Genes: EEB32020_1

55. DTMP kinase, EC 2.7.4.9
   ATP + DTMP ⇌ ADP + DTDP  (cytosol)
   Genes: EEB33367_1

56. Nucleoside-diphosphate kinase (ATP:dTDP), EC 2.7.4.6
   ATP + DTDP ⇌ ADP + DTTP  (cytosol)
   Genes: EEB33644_1 or EEB34045_1

57. Nucleoside triphosphate pyrophosphorylase (dttp), EC 3.6.1.19
   DTTP + H2O → DTMP + H+ + Diphosphate  (cytosol)
   Genes: EEB33580_1

58. 5'-nucleotidase (dTMP), EC 3.1.3.89
   DTMP + H2O → Phosphate + Thymidine  (cytosol)
   Genes: EEB33314_1 or EEB34329_1

59. Thymidine kinase (ATP:thymidine), EC 2.7.1.21
   ATP + Thymidine → ADP + DTMP + H+  (cytosol)
   Genes: EEB33373_1

60. Uridylate kinase (dUMP), EC 2.7.4.9
   ATP + DUMP ⇌ ADP + DUDP  (cytosol)
   Genes: EEB32826_1

61. Nucleoside-diphosphate kinase (ATP:dUDP), EC 2.7.4.6
   ATP + DUDP ⇌ ADP + DUTP  (cytosol)
   Genes: EEB33644_1 or EEB34045_1

62. Nicotinate-nucleotide adenylyltransferase, EC 2.7.7.18
   ATP + H+ + Nicotinate D-ribonucleotide ⇌ Deamino-NAD+ + Diphosphate  (cytosol)
   Genes: EEB32425_1

63. 5'-nucleotidase (CMP), EC 3.1.3.91
   CMP + H2O → Cytidine + Phosphate  (cytosol)
   Genes: EEB33314_1 or EEB34329_1

64. Cytidine kinase (GTP), EC 2.7.1.48
   Cytidine + GTP → CMP + GDP + H+  (cytosol)

65. 5'-nucleotidase (AMP), EC 3.1.3.5
   AMP + H2O → Adenosine + Phosphate  (cytosol)
   Genes: EEB33314_1 or EEB34329_1

66. Adenosine kinase, EC 2.7.1.74
   Adenosine + ATP → ADP + AMP + H+  (cytosol)
   Genes: EEB32326_1 or EEB33644_1

67. Nucleoside triphosphate pyrophosphorylase (gtp), EC 3.6.1.8
   GTP + H2O → GMP + H+ + Diphosphate  (cytosol)
   Genes: EEB33155_1 or EEB33580_1

68. Nucleoside triphosphate pyrophosphorylase (atp), EC 3.6.1.8
   ATP + H2O → AMP + H+ + Diphosphate  (cytosol)
   Genes: EEB33580_1

69. Pyruvate kinase(2), EC 2.7.1.40
   H+ + Phosphoenolpyruvate + UDP → Pyruvate + UTP  (cytosol)
   Genes: EEB34707_1

70. Pyruvate kinase(3), EC 2.7.1.40
   GDP + H+ + Phosphoenolpyruvate → GTP + Pyruvate  (cytosol)
   Genes: EEB34707_1

71. Ribonucleoside-diphosphate reductase (ADP), EC 1.17.4.1
   ADP + Reduced thioredoxin → DADP + H2O + Oxidized thioredoxin  (cytosol)
   Genes: EEB32606_1

72. Deoxyadenylate kinase, EC 2.7.4.3
   ATP + DAMP ⇌ ADP + DADP  (cytosol)
   Genes: EEB33644_1 or EEB34139_1

73. Nucleoside-diphosphate kinase (ATP:dADP), EC 2.7.4.6
   ATP + DADP ⇌ ADP + DATP  (cytosol)
   Genes: EEB33644_1 or EEB34045_1

74. DATP amine hydrolysis (spontaneous)
   DATP + H+ + H2O → DITP + Ammonium  (cytosol)
   Genes: none (spontaneous)

75. Nucleoside triphosphate pyrophosphorylase (ditp), EC 3.6.1.66
   DITP + H2O → DIMP + H+ + Diphosphate  (cytosol)
   Genes: EEB32720_1 or EEB33580_1

76. 5'-nucleotidase (dIMP)
   DIMP + H2O → Deoxyinosine + Phosphate  (cytosol)
   Genes: EEB33314_1

77. Nucleoside triphosphate pyrophosphorylase (datp), EC 3.6.1.19
   DATP + H2O → DAMP + H+ + Diphosphate  (cytosol)
   Genes: EEB33580_1

78. 5'-nucleotidase (dAMP), EC 3.1.3.89
   DAMP + H2O → Deoxyadenosine + Phosphate  (cytosol)
   Genes: EEB33314_1 or EEB34329_1

79. Ribonucleoside-diphosphate reductase (GDP), EC 1.17.4.1
   GDP + Reduced thioredoxin → DGDP + H2O + Oxidized thioredoxin  (cytosol)
   Genes: EEB32606_1

80. Deoxyguanylate kinase (dGMP:ATP), EC 2.7.4.8
   ATP + DGMP ⇌ ADP + DGDP  (cytosol)
   Genes: EEB34824_1

81. Nucleoside-diphosphate kinase (ATP:dGDP), EC 2.7.4.6
   ATP + DGDP ⇌ ADP + DGTP  (cytosol)
   Genes: EEB33644_1 or EEB34045_1

82. Nucleoside triphosphate pyrophosphorylase (dgtp), EC 3.6.1.19
   DGTP + H2O → DGMP + H+ + Diphosphate  (cytosol)
   Genes: EEB33155_1 or EEB33580_1

83. 5'-nucleotidase (dGMP), EC 3.1.3.89
   DGMP + H2O → Deoxyguanosine + Phosphate  (cytosol)
   Genes: EEB33314_1 or EEB34329_1

84. Nucleoside triphosphate tripolyhydrolase, EC 3.1.5.1
   DGTP + H2O → Deoxyguanosine + Inorganic triphosphate  (cytosol)
   Genes: EEB34674_1

85. Ribonucleoside-diphosphate reductase (UDP), EC 1.17.4.1
   Reduced thioredoxin + UDP → DUDP + H2O + Oxidized thioredoxin  (cytosol)
   Genes: EEB32606_1

86. Ribonucleoside triphosphate reductase  ATP, EC 1.17.4.2
   ATP + Reduced thioredoxin → DATP + H2O + Oxidized thioredoxin  (cytosol)
   Genes: EEB34844_1

87. Ribonucleoside triphosphate reductase  GTP, EC 1.17.4.2
   GTP + Reduced thioredoxin → DGTP + H2O + Oxidized thioredoxin  (cytosol)
   Genes: EEB34844_1

Subsystem: Nucleotide Salvage Pathway